P2_C2 (Mvgnu/glyclact): Purine metabolism
Organism: an organism or community that the file does not name
5 reactions and 3 genes.
The model file names no subsystems; reactions are grouped by the subsystem or pathway that their identifiers have in BiGG, VMH, KEGG or MetaCyc, so a group may be only a fragment of its pathway.

1. AP3S
   ADP + ATP + 4 H+ → P1,P3-Bis(5-adenosyl) triphosphate + Diphosphate  (cytosol)
   Genes: IIHBOHIA_01977

2. TPHAP
   H2O + P1,P3-Bis(5-adenosyl) triphosphate → ADP + AMP + 5 H+  (cytosol)

3. GDPDPKE
   ATP + GTP + 6 H+ → AMP + PppGpp  (cytosol)

4. GDTPR
   H2O + PppGpp → 8 H+ + Phosphate + Guanosine 3',5'-bis(diphosphate)  (cytosol)
   Genes: IIHBOHIA_00729

5. Nucleoside diphosphate kinase  ATPIDP (NDPK9), EC 2.7.4.6
   ATP + IDP ⇌ ADP + ITP  (cytosol)
   Genes: IIHBOHIA_02833

Genes: IIHBOHIA_01977, IIHBOHIA_00729, IIHBOHIA_02833